Path2Models BMID000000141682: Fructose and mannose metabolism
Organism: Leptospira biflexa serovar Patoc (strain Patoc 1 / Ames)
13 reactions and 11 genes.
The model assigns no subsystems; reactions are grouped by the KEGG pathway of their KEGG reaction, so a group may be only a fragment of its pathway. Arrows are two-way because the pipeline did not curate directions.

reaction | equation | compartment | EC | gene rule | PMID
MNXR2184_i: D-fructose-1,6-bisphosphate D-glyceraldehyde-3-phosphate-lyase (glycerone-phosphate-forming) | D-fructofuranose 1,6-bisphosphate(4-) <=> D-glyceraldehyde 3-phosphate + glycerone phosphate | intracellular | 4.1.2.13 | LBF_1370 | -
MNXR5115_i: D-glyceraldehyde-3-phosphate aldose-ketose-isomerase | glycerone phosphate <=> D-glyceraldehyde 3-phosphate | intracellular | 5.3.1.1 | LBF_2028 | -
MNXR2185_i: D-Fructose 1-phosphate D-glyceraldehyde-3-phosphate-lyase | D-glyceraldehyde + glycerone phosphate <=> D-fructofuranose 1-phosphate(2-) | intracellular | 4.1.2.13 | LBF_1370 | -
MNXR2194_i: L-Fuculose-1-phosphate lactaldehyde-lyase | (S)-lactaldehyde + glycerone phosphate <=> L-fuculose 1-phosphate(2-) | intracellular | 4.1.2.17 | LBF_1498 | -
MNXR39694_i: ATP:D-fructose-6-phosphate 1-phosphotransferase | H(+) + D-fructofuranose 1,6-bisphosphate(4-) + ADP <=> ATP + beta-D-fructofuranose 6-phosphate(2-) | intracellular | 2.7.1.11 | LBF_4172 or LBF_1510 | -
MNXR39683_i: D-Fructose-1,6-bisphosphate 1-phosphohydrolase | H2O + D-fructofuranose 1,6-bisphosphate(4-) <=> beta-D-fructofuranose 6-phosphate(2-) + phosphate | intracellular | 3.1.3.11 | LBF_1510 or LBF_4172 | -
MNXR35641_i: D-mannose-6-phosphate aldose-ketose-isomerase | beta-D-fructofuranose 6-phosphate(2-) <=> D-mannopyranose 6-phosphate(2-) | intracellular | 5.3.1.8 | LBF_2974 | -
MNXR4351_i: D-mannose 6-phosphate 1,6-phosphomutase | alpha-D-mannose 1-phosphate(2-) <=> D-mannopyranose 6-phosphate(2-) | intracellular | 5.4.2.8 | LBF_0497 or LBF_2249 | -
MNXR39690_i: diphosphate:D-fructose-6-phosphate 1-phosphotransferase | H(+) + D-fructofuranose 1,6-bisphosphate(4-) + phosphate <=> diphosphate(3-) + beta-D-fructofuranose 6-phosphate(2-) | intracellular | 2.7.1.90 | LBF_1510 or LBF_4172 | -
MNXR3412_i: GTP:alpha-D-mannose-1-phosphate guanylyltransferase | H(+) + GTP + alpha-D-mannose 1-phosphate(2-) <=> diphosphate(3-) + GDP-alpha-D-mannose | intracellular | 2.7.7.13 | LBF_0462 | -
MNXR2783_i: GDP-mannose 4,6-hydro-lyase (GDP-4-dehydro-6-deoxy-D-mannose-forming) | H2O + GDP-4-dehydro-6-deoxy-alpha-D-mannose(2-) <=> GDP-alpha-D-mannose | intracellular | 4.2.1.47 | LBF_0161 | -
MNXR55693_i: GDP:D-mannose-1-phosphate guanylyltransferase | H(+) + GDP-alpha-D-mannose + phosphate <=> H(+) + GDP(2-) + alpha-D-mannose 1-phosphate(2-) | intracellular | 2.7.7.22 | LBF_0462 | -
MNXR2597_i: GDP-L-fucose:NADP+ 4-oxidoreductase (3,5-epimerizing) | H(+) + GDP-4-dehydro-6-deoxy-alpha-D-mannose(2-) + NADPH <=> GDP-beta-L-fucose(2-) + NADP(+) | intracellular | 1.1.1.271 | LBF_1985 | -

Genes: LBF_1370, LBF_2028, LBF_4172, LBF_1510, LBF_2974, LBF_0497, LBF_2249, LBF_1985, LBF_0161, LBF_0462, LBF_1498